AGORA2 Escherichia coli KTE43: Vitamin B2 metabolism
Organism: Escherichia coli KTE43
16 reactions and 24 genes.

- D-ribulose 5-phosphate(2-) → 3,4-dihydroxy-2-butanone 4-phosphate + Formate + H+ in the cytosol. 3,4-Dihydroxy-2-butanone-4-phosphate synthase (EC 4.1.99.12), encoded by 1169360.3.3262_6.peg.
- 4-(1-D-Ribitylamino)-5-aminouracil + 3,4-dihydroxy-2-butanone 4-phosphate → 6,7-Dimethyl-8-(1-D-ribityl)lumazine + 2 H2O + phosphate in the cytosol. riboflavin synthase (EC 2.5.1.9), encoded by 1169360.3.487_8.peg.
- 2 6,7-Dimethyl-8-(1-D-ribityl)lumazine → 4-(1-D-Ribitylamino)-5-aminouracil + Riboflavin in the cytosol. riboflavin synthase (EC 2.5.1.9), encoded by 1169360.3.1799_10.peg.
- CTP + Riboflavin ⇌ CDP + FMN + H+ in the cytosol. CTP:riboflavin 5-phosphotransferase, encoded by WP_001296434.1.
- FMN + H2O → phosphate + Riboflavin in the cytosol. Acid Phosphatase (FMN) (EC 3.1.3.2), encoded by WP_000114251.1.
- ATP + Riboflavin → ADP + FMN + H+ in the cytosol. Riboflavin Kinase (EC 2.7.1.26), encoded by 1169360.3.66_19_17.peg.
- ATP + FMN + H+ → FAD + Diphosphate in the cytosol. FMN Adenylyltransferase (EC 2.7.7.2), encoded by 1169360.3.66_19_17.peg.
- FMN + H+ + NADH → Reduced FMN + NAD+ in the cytosol. FMN reductase (EC 1.5.1.29), encoded by WP_001028095.1 or WGG_RS17970 or WP_001179443.1.
- 2,5-Diamino-6-(ribosylamino)-4-(3H)-pyrimidinone 5-phosphate + H2O + H+ → 5-Amino-6-(5-phosphoribosylamino)uracil + Ammonium in the cytosol. diaminohydroxyphosphoribosylaminopryrimidine deaminase (25drapp) (EC 3.5.4.26), encoded by 1169360.3.486_2_5.peg.
- 5-Amino-6-(5-phosphoribosylamino)uracil + H+ + NADPH → 5-Amino-6-(5-phosphoribitylamino)uracil + NADP+ in the cytosol. 5-amino-6-(5-phosphoribosylamino)uracil reductase (EC 1.1.1.193), encoded by 1169360.3.486_2_5.peg.
- 5-Amino-6-(5-phosphoribitylamino)uracil + H2O → 4-(1-D-Ribitylamino)-5-aminouracil + phosphate in the cytosol. pyrimidine phosphatase (EC 3.1.3.-), encoded by WP_001350296.1.
- 4 Fe2+ + 4 H+ + O2 → 4 Fe3+ + 2 H2O in the cytosol. Ferroxidase (EC 1.16.3.1), encoded by WGG_RS18815.
- GTP + 3 H2O → 2,5-Diamino-6-hydroxy-4-(5-phosphoribosylamino)-pyrimidine + Formate + 2 H+ + Diphosphate in the cytosol. GTP cyclohydrolase II (EC 3.5.4.25), encoded by 1169360.3.1499.peg.
- 2,5-Diamino-6-hydroxy-4-(5-phosphoribosylamino)-pyrimidine + H2O + H+ → 5-Amino-6-(5-phosphoribosylamino)uracil + Ammonium in the cytosol. diaminohydroxyphosphoribosylaminopyrimidine deaminase (EC 3.5.4.26), encoded by (WGG_RS20760 and WGG_RS20760) or (WGG_RS08515 or WP_001582905.1).
- ATP + GTP → AMP + Guanosine 3-diphosphate 5-triphosphate + H+ in the cytosol. GTP diphosphokinase (EC 2.7.6.5), encoded by WGG_RS09040 or WGG_RS04570 or WP_000226815.1.
- H2O + NMN → phosphate + N-Ribosylnicotinamide in the cytosol. 5-Nucleotidase (dTMP) (EC 3.1.3.35, 3.1.3.5, 3.1.3.89), encoded by (WGG_RS03035 or WGG_RS03040 or WGG_RS03025 or WGG_RS20435) or WGG_RS02390.

Genes: WP_000114251.1, 1169360.3.486_2_5.peg, 1169360.3.3262_6.peg, WGG_RS20760, WGG_RS08515, WP_001582905.1, WGG_RS18815, 1169360.3.66_19_17.peg, WP_001028095.1, WGG_RS17970, WP_001179443.1, 1169360.3.1499.peg, WGG_RS09040, WGG_RS04570, WP_000226815.1, WGG_RS03035, WGG_RS03040, WGG_RS03025, WGG_RS20435, WGG_RS02390, WP_001350296.1, WP_001296434.1, 1169360.3.487_8.peg, 1169360.3.1799_10.peg